One subsystem of Model Exported from COBRA Toolbox (emilpaulitz/PCM), a genome-scale metabolic model of an organism or community that the file does not name: 6 reactions and 5 genes.

reaction | equation | compartment | EC | gene rule | PMID
CBP synthase | H2O, water + 2 Adenosine 5-triphosphate + Glutamine + Bicarbonate + 3.20594 prot_G00204 + 1.25706 prot_G00699 => 2 Adenosine 5-diphosphate + Orthophosphate + Glutamate + 2 H+, proton + Carbamoyl phosphate | chloroplast | 6.3.5.5 | ATws_4_1G36770 and ATws_4_3G36590 | -
2-(Nomega-L-arginino)succinate arginine-lyase (fumarate-forming) (reversible) | L-Arginine + 2 H+, proton + Fumarate + 0.00456731 prot_G01353 => N-(L-Arginino)succinate | chloroplast | 4.3.2.1 | ATws_4_5G19130 | -
2-(Nomega-L-arginino)succinate arginine-lyase (fumarate-forming) | N-(L-Arginino)succinate + 0.00456731 prot_G01353 => L-Arginine + 2 H+, proton + Fumarate | chloroplast | 4.3.2.1 | ATws_4_5G19130 | -
Carbamoyl-phosphate:L-ornithine carbamoyltransferase | L-Ornithine + Carbamoyl phosphate + 0.0126741 prot_G00352 => Orthophosphate + L-Citrulline | chloroplast | 2.1.3.3 | ATws_4_1G68000 | -
Carbamoyl-phosphate:L-ornithine carbamoyltransferase (reversible) | Orthophosphate + L-Citrulline + 0.105617 prot_G00352 => L-Ornithine + Carbamoyl phosphate | chloroplast | 2.1.3.3 | ATws_4_1G68000 | -
L-Citrulline:L-aspartate ligase (AMP-forming) | Adenosine 5-triphosphate + Aspartate + L-Citrulline + 0.723346 prot_G01098 => Adenosine 5-monophosphate + Diphosphate, Pyrophosphate + N-(L-Arginino)succinate | chloroplast | 6.3.4.5 | ATws_4_4G32010 | -

Genes: ATws_4_1G36770, ATws_4_3G36590, ATws_4_5G19130, ATws_4_1G68000, ATws_4_4G32010

Subsystem: MetaCyc:L-arginine biosynthesis I (via L-ornithine)